Path2Models BMID000000141224: Atrazine degradation
Organism: Sinorhizobium medicae (strain WSM419)
3 reactions and 7 genes.
The model assigns no subsystems; reactions are grouped by the KEGG pathway of their KEGG reaction, so a group may be only a fragment of its pathway. Arrows are two-way because the pipeline did not curate directions.

reaction | equation | compartment | EC | gene rule | PMID
Urea amidohydrolase | 2 H(+) + urea + H2O <-> CO(2) + 2 NH4(+) | intracellular | 3.5.1.5 | Smed_2383 or Smed_2386 or Smed_2388 or MetaCyc_GJAL_2417_MONOMER or MetaCyc_GJAL_2420_MONOMER or MetaCyc_GJAL_2422_MONOMER | -
Deisopropylhydroxyatrazine aminohydrolase | H(+) + H2O + 4-amino-6-(ethylamino)-1,3,5-triazin-2-ol <-> NH4(+) + N-ethylammelide | intracellular | 3.5.99.- | - | -
R05572 | H2O + deisopropylatrazine <-> H(+) + Cl(-) + 4-amino-6-(ethylamino)-1,3,5-triazin-2-ol | intracellular | 3.8.1.- | MetaCyc_GJAL_5851_MONOMER | -

Genes: Smed_2383, Smed_2386, Smed_2388, MetaCyc_GJAL_2417_MONOMER, MetaCyc_GJAL_2420_MONOMER, MetaCyc_GJAL_2422_MONOMER, MetaCyc_GJAL_5851_MONOMER